bin3_SPAdes_re-assembly_contigs.fa_assembly.RAST.mdl (vicru93/Community-scale-metabolic-modelling-in-AD), a genome-scale metabolic model of an organism or community that the file does not name: subsystems with one or two reactions (part 2 of 2)
The model file names no subsystems; reactions are grouped by the subsystem or pathway that their identifiers have in BiGG, VMH, KEGG or MetaCyc, so a group may be only a fragment of its pathway.

methanogenesis from H2 and CO2
1. [c0] (rxn46184_c0), EC 1.2.7.12
   H2O + Formyl-methanofurans + 2 Oxidizedferredoxin ⇌ CO2 + H+ + Methanofurans + 2 Reducedferredoxin  (cytosol)
   Genes: bin3_SPAdes_re-assembly_contigs.fa_assembly.RAST.CDS.4170 and bin3_SPAdes_re-assembly_contigs.fa_assembly.RAST.CDS.4084_mRNA and bin3_SPAdes_re-assembly_contigs.fa_assembly.RAST.CDS.3615 and bin3_SPAdes_re-assembly_contigs.fa_assembly.RAST.CDS.3615_mRNA and bin3_SPAdes_re-assembly_contigs.fa_assembly.RAST.CDS.715_mRNA and bin3_SPAdes_re-assembly_contigs.fa_assembly.RAST.CDS.2380_mRNA and bin3_SPAdes_re-assembly_contigs.fa_assembly.RAST.CDS.1900_mRNA and bin3_SPAdes_re-assembly_contigs.fa_assembly.RAST.CDS.1899_mRNA and bin3_SPAdes_re-assembly_contigs.fa_assembly.RAST.CDS.2380 and bin3_SPAdes_re-assembly_contigs.fa_assembly.RAST.CDS.4084 and bin3_SPAdes_re-assembly_contigs.fa_assembly.RAST.CDS.714 and bin3_SPAdes_re-assembly_contigs.fa_assembly.RAST.CDS.4169_mRNA and bin3_SPAdes_re-assembly_contigs.fa_assembly.RAST.CDS.4169 and bin3_SPAdes_re-assembly_contigs.fa_assembly.RAST.CDS.714_mRNA and bin3_SPAdes_re-assembly_contigs.fa_assembly.RAST.CDS.1900 and bin3_SPAdes_re-assembly_contigs.fa_assembly.RAST.CDS.715 and bin3_SPAdes_re-assembly_contigs.fa_assembly.RAST.CDS.1899 and bin3_SPAdes_re-assembly_contigs.fa_assembly.RAST.CDS.4170_mRNA
2. formylmethanofuran-tetrahydromethanopterin formyltransferase (rxn17445_c0), EC 2.3.1.101
   H+ + H4MPT + Formyl-methanofurans → 5-Formyl-H4MPT + Methanofurans  (cytosol)
   Genes: bin3_SPAdes_re-assembly_contigs.fa_assembly.RAST.CDS.547 and bin3_SPAdes_re-assembly_contigs.fa_assembly.RAST.CDS.4196_mRNA and bin3_SPAdes_re-assembly_contigs.fa_assembly.RAST.CDS.4196 and bin3_SPAdes_re-assembly_contigs.fa_assembly.RAST.CDS.547_mRNA

methanogenesis from acetate
1. 5-methyltetrahydrosarcinapterin:corrinoid/iron-sulfur protein Co-methyltransferase (rxn23239_c0), EC 2.1.1.245
   1-[4-({(1R)-1-[(6S,7S)-2-amino-5,7-dimethyl-4-oxo-3,4,5,6,7,8-hexahydropteridin-6-yl]ethyl}amino)phenyl]-5-O-[5-O-({[(2S)-4-carboxylato-1-{[(1S)-1,3-dicarboxylatopropyl]amino}-1-oxobutan-2-yl]oxy}phosphinato)-alpha-DD-ribofuranosyl]-1-deoxy-D-ribitol + Corrinoid-Fe-S-proteins [c0] → tetrahydrosarcinapterin + CH3-Co(III)FeSP  (cytosol)
   Genes: bin3_SPAdes_re-assembly_contigs.fa_assembly.RAST.CDS.2331 and bin3_SPAdes_re-assembly_contigs.fa_assembly.RAST.CDS.2331_mRNA

S-methyl-5'-thioadenosine degradation III
1. S-methyl-5'-thioadenosine amidohydrolase (rxn16503_c0), EC 3.5.4.31
   H2O + H+ + 5-Methylthioadenosine ⇌ NH3 + 5'-Deoxy-5'-methylthioinosine  (cytosol)
   Genes: bin3_SPAdes_re-assembly_contigs.fa_assembly.RAST.CDS.2482

methanogenesis from methanethiol
1. RXN-8128 (rxn24639_c0), EC 2.1.1.251
   MTTL + MtsB-Proteins ⇌ H2S + Methylated-MtsB-Proteins  (cytosol)
   Genes: bin3_SPAdes_re-assembly_contigs.fa_assembly.RAST.CDS.2651 and bin3_SPAdes_re-assembly_contigs.fa_assembly.RAST.CDS.4158 and bin3_SPAdes_re-assembly_contigs.fa_assembly.RAST.CDS.2651_mRNA and bin3_SPAdes_re-assembly_contigs.fa_assembly.RAST.CDS.4158_mRNA

factor 420 biosynthesis
1. [c0] (rxn42355_c0), EC 2.5.1.147
   S-Adenosyl-L-methionine + L-Tyrosine + 4--1-D-Ribitylamino-5-aminouracil → L-Methionine + H+ + 5'-Deoxyadenosine + Iminoglycine + 1-({5-amino-5-[(4-hydroxyphenyl)methyl]-2,6-dioxo-1,2,5,6-tetrahydropyrimidin-4-yl}amino)-1-deoxy-D-ribitol  (cytosol)
   Genes: bin3_SPAdes_re-assembly_contigs.fa_assembly.RAST.CDS.3278 and bin3_SPAdes_re-assembly_contigs.fa_assembly.RAST.CDS.3278_mRNA and bin3_SPAdes_re-assembly_contigs.fa_assembly.RAST.CDS.3312_mRNA and bin3_SPAdes_re-assembly_contigs.fa_assembly.RAST.CDS.3312 and bin3_SPAdes_re-assembly_contigs.fa_assembly.RAST.CDS.3313_mRNA and bin3_SPAdes_re-assembly_contigs.fa_assembly.RAST.CDS.3313
2. [c0] (rxn43368_c0), EC 4.3.1.32
   S-Adenosyl-L-methionine + 1-({5-amino-5-[(4-hydroxyphenyl)methyl]-2,6-dioxo-1,2,5,6-tetrahydropyrimidin-4-yl}amino)-1-deoxy-D-ribitol → NH3 + L-Methionine + H+ + 5'-Deoxyadenosine + 7,8-didemethyl-8-hydroxy-5-deazariboflavin  (cytosol)
   Genes: bin3_SPAdes_re-assembly_contigs.fa_assembly.RAST.CDS.3278 and bin3_SPAdes_re-assembly_contigs.fa_assembly.RAST.CDS.3278_mRNA and bin3_SPAdes_re-assembly_contigs.fa_assembly.RAST.CDS.3312_mRNA and bin3_SPAdes_re-assembly_contigs.fa_assembly.RAST.CDS.3312 and bin3_SPAdes_re-assembly_contigs.fa_assembly.RAST.CDS.3313_mRNA and bin3_SPAdes_re-assembly_contigs.fa_assembly.RAST.CDS.3313

methanogenesis from methanol
1. methanol-corrinoid protein Co-methyltransferase (rxn24606_c0), EC 2.1.1.90
   H+ + Methanol + Co(I)FeSP → H2O + METHYL-MTAC  (cytosol)
   Genes: bin3_SPAdes_re-assembly_contigs.fa_assembly.RAST.CDS.643 and bin3_SPAdes_re-assembly_contigs.fa_assembly.RAST.CDS.3435 and bin3_SPAdes_re-assembly_contigs.fa_assembly.RAST.CDS.2681 and bin3_SPAdes_re-assembly_contigs.fa_assembly.RAST.CDS.2681_mRNA and bin3_SPAdes_re-assembly_contigs.fa_assembly.RAST.CDS.2682_mRNA and bin3_SPAdes_re-assembly_contigs.fa_assembly.RAST.CDS.3435_mRNA and bin3_SPAdes_re-assembly_contigs.fa_assembly.RAST.CDS.2682 and bin3_SPAdes_re-assembly_contigs.fa_assembly.RAST.CDS.642_mRNA and bin3_SPAdes_re-assembly_contigs.fa_assembly.RAST.CDS.643_mRNA and bin3_SPAdes_re-assembly_contigs.fa_assembly.RAST.CDS.642
2. [methyl-Co(III) methanol-specific corrinoid protein]:coenzyme M methyltransferase (rxn24607_c0), EC 2.1.1.246
   CoM + METHYL-MTAC ⇌ H+ + Methyl CoM + Co(I)FeSP  (cytosol)
   Genes: bin3_SPAdes_re-assembly_contigs.fa_assembly.RAST.CDS.3433_mRNA and bin3_SPAdes_re-assembly_contigs.fa_assembly.RAST.CDS.2228 and bin3_SPAdes_re-assembly_contigs.fa_assembly.RAST.CDS.2228_mRNA and bin3_SPAdes_re-assembly_contigs.fa_assembly.RAST.CDS.3162_mRNA and bin3_SPAdes_re-assembly_contigs.fa_assembly.RAST.CDS.593 and bin3_SPAdes_re-assembly_contigs.fa_assembly.RAST.CDS.2682_mRNA and bin3_SPAdes_re-assembly_contigs.fa_assembly.RAST.CDS.642_mRNA and bin3_SPAdes_re-assembly_contigs.fa_assembly.RAST.CDS.2682 and bin3_SPAdes_re-assembly_contigs.fa_assembly.RAST.CDS.593_mRNA and bin3_SPAdes_re-assembly_contigs.fa_assembly.RAST.CDS.3433 and bin3_SPAdes_re-assembly_contigs.fa_assembly.RAST.CDS.642 and bin3_SPAdes_re-assembly_contigs.fa_assembly.RAST.CDS.3162

methanogenesis from dimethylamine
1. dimethylamine-corrinoid protein Co-methyltransferase (rxn24610_c0), EC 2.1.1.249
   H+ + (CH3)2NH + MtbC-Proteins ⇌ Methanamine + Methylated-MtbC-Proteins  (cytosol)
   Genes: bin3_SPAdes_re-assembly_contigs.fa_assembly.RAST.CDS.3456
2. RXN-8101 (rxn24611_c0), EC 2.1.1.247
   CoM + Methylated-MtbC-Proteins ⇌ H+ + Methyl CoM + MtbC-Proteins  (cytosol)
   Genes: bin3_SPAdes_re-assembly_contigs.fa_assembly.RAST.CDS.2995_mRNA and bin3_SPAdes_re-assembly_contigs.fa_assembly.RAST.CDS.2995

methanogenesis from methylamine
1. methylamine-corrinoid protein Co-methyltransferase (rxn24608_c0), EC 2.1.1.248
   H+ + Methanamine + MtmC-Proteins → NH3 + Methylated-MtmC-Proteins  (cytosol)
   Genes: bin3_SPAdes_re-assembly_contigs.fa_assembly.RAST.CDS.2114 and bin3_SPAdes_re-assembly_contigs.fa_assembly.RAST.CDS.168 and bin3_SPAdes_re-assembly_contigs.fa_assembly.RAST.CDS.170 and bin3_SPAdes_re-assembly_contigs.fa_assembly.RAST.CDS.168_mRNA and bin3_SPAdes_re-assembly_contigs.fa_assembly.RAST.CDS.169 and bin3_SPAdes_re-assembly_contigs.fa_assembly.RAST.CDS.4178
2. [methyl-Co(III) methylamine-specific corrinoid protein]:coenzyme M methyltransferase (rxn24609_c0), EC 2.1.1.247
   CoM + Methylated-MtmC-Proteins ⇌ H+ + Methyl CoM + MtmC-Proteins  (cytosol)
   Genes: bin3_SPAdes_re-assembly_contigs.fa_assembly.RAST.CDS.2995_mRNA and bin3_SPAdes_re-assembly_contigs.fa_assembly.RAST.CDS.168_mRNA and bin3_SPAdes_re-assembly_contigs.fa_assembly.RAST.CDS.168 and bin3_SPAdes_re-assembly_contigs.fa_assembly.RAST.CDS.2995

methanogenesis from trimethylamine
1. RXN-8103 (rxn24613_c0), EC 2.1.1.247
   CoM + Methylated-MttC-Proteins ⇌ H+ + Methyl CoM + MttC-Proteins  (cytosol)
   Genes: bin3_SPAdes_re-assembly_contigs.fa_assembly.RAST.CDS.2995_mRNA and bin3_SPAdes_re-assembly_contigs.fa_assembly.RAST.CDS.2995

coenzyme B/coenzyme M regeneration I (methanophenazine-dependent)
1. hydrogen:2-(2,3-dihydropentaprenyloxy)phenazine oxidoreductase (rxn15961_c0), EC 1.12.2.-, 1.12.98.3
   Methanophenazine [cytosol] + H2 [cytosol] + 2 H+ [cytosol] ⇌ Dihydromethanophenazine [cytosol] + 2 H+ [extracellular space]
   Genes: bin3_SPAdes_re-assembly_contigs.fa_assembly.RAST.CDS.1498_mRNA and bin3_SPAdes_re-assembly_contigs.fa_assembly.RAST.CDS.132_mRNA and bin3_SPAdes_re-assembly_contigs.fa_assembly.RAST.CDS.2802 and bin3_SPAdes_re-assembly_contigs.fa_assembly.RAST.CDS.2802_mRNA and bin3_SPAdes_re-assembly_contigs.fa_assembly.RAST.CDS.132 and bin3_SPAdes_re-assembly_contigs.fa_assembly.RAST.CDS.134_mRNA and bin3_SPAdes_re-assembly_contigs.fa_assembly.RAST.CDS.133 and bin3_SPAdes_re-assembly_contigs.fa_assembly.RAST.CDS.1498 and bin3_SPAdes_re-assembly_contigs.fa_assembly.RAST.CDS.134 and bin3_SPAdes_re-assembly_contigs.fa_assembly.RAST.CDS.133_mRNA
2. RXN-8106 (rxn24614_c0), EC 1.5.98.3
   H+ + Dihydromethanophenazine + Oxidized-Factor-F420 → Methanophenazine + Reduced-Factor-F420  (cytosol)
   Genes: bin3_SPAdes_re-assembly_contigs.fa_assembly.RAST.CDS.254_mRNA and bin3_SPAdes_re-assembly_contigs.fa_assembly.RAST.CDS.4272_mRNA and bin3_SPAdes_re-assembly_contigs.fa_assembly.RAST.CDS.4273 and bin3_SPAdes_re-assembly_contigs.fa_assembly.RAST.CDS.3318 and bin3_SPAdes_re-assembly_contigs.fa_assembly.RAST.CDS.4273_mRNA and bin3_SPAdes_re-assembly_contigs.fa_assembly.RAST.CDS.3318_mRNA and bin3_SPAdes_re-assembly_contigs.fa_assembly.RAST.CDS.4274_mRNA and bin3_SPAdes_re-assembly_contigs.fa_assembly.RAST.CDS.4274 and bin3_SPAdes_re-assembly_contigs.fa_assembly.RAST.CDS.3319 and bin3_SPAdes_re-assembly_contigs.fa_assembly.RAST.CDS.3319_mRNA and bin3_SPAdes_re-assembly_contigs.fa_assembly.RAST.CDS.4272 and bin3_SPAdes_re-assembly_contigs.fa_assembly.RAST.CDS.255 and bin3_SPAdes_re-assembly_contigs.fa_assembly.RAST.CDS.254 and bin3_SPAdes_re-assembly_contigs.fa_assembly.RAST.CDS.255_mRNA

bis(tungstenpterin) cofactor biosynthesis
1. tungstate transport via ABC system (periplasm) (rxn09333_c0), EC 7.3.2.g
   H2O [cytosol] + ATP [cytosol] + tungstate [extracellular space] → ADP [cytosol] + Phosphate [cytosol] + H+ [cytosol] + tungstate [cytosol]
   Genes: bin3_SPAdes_re-assembly_contigs.fa_assembly.RAST.CDS.639 and bin3_SPAdes_re-assembly_contigs.fa_assembly.RAST.CDS.3083_mRNA and bin3_SPAdes_re-assembly_contigs.fa_assembly.RAST.CDS.401_mRNA and bin3_SPAdes_re-assembly_contigs.fa_assembly.RAST.CDS.4082_mRNA and bin3_SPAdes_re-assembly_contigs.fa_assembly.RAST.CDS.3083 and bin3_SPAdes_re-assembly_contigs.fa_assembly.RAST.CDS.639_mRNA and bin3_SPAdes_re-assembly_contigs.fa_assembly.RAST.CDS.4082 and bin3_SPAdes_re-assembly_contigs.fa_assembly.RAST.CDS.640_mRNA and bin3_SPAdes_re-assembly_contigs.fa_assembly.RAST.CDS.1366_mRNA and bin3_SPAdes_re-assembly_contigs.fa_assembly.RAST.CDS.640 and bin3_SPAdes_re-assembly_contigs.fa_assembly.RAST.CDS.1366 and bin3_SPAdes_re-assembly_contigs.fa_assembly.RAST.CDS.401

ATP biosynthesis
1. F(1)-ATPase (rxn08173_c0), EC 3.6.3.14, 7.1.2.2
   ADP [cytosol] + Phosphate [cytosol] + 4 H+ [extracellular space] ⇌ H2O [cytosol] + ATP [cytosol] + 3 H+ [cytosol]
   Genes: (bin3_SPAdes_re-assembly_contigs.fa_assembly.RAST.CDS.191_mRNA and bin3_SPAdes_re-assembly_contigs.fa_assembly.RAST.CDS.191) or (bin3_SPAdes_re-assembly_contigs.fa_assembly.RAST.CDS.189 and bin3_SPAdes_re-assembly_contigs.fa_assembly.RAST.CDS.189_mRNA) or (bin3_SPAdes_re-assembly_contigs.fa_assembly.RAST.CDS.187 and bin3_SPAdes_re-assembly_contigs.fa_assembly.RAST.CDS.187_mRNA) or (bin3_SPAdes_re-assembly_contigs.fa_assembly.RAST.CDS.188_mRNA and bin3_SPAdes_re-assembly_contigs.fa_assembly.RAST.CDS.188) or (bin3_SPAdes_re-assembly_contigs.fa_assembly.RAST.CDS.190 and bin3_SPAdes_re-assembly_contigs.fa_assembly.RAST.CDS.190_mRNA) or (bin3_SPAdes_re-assembly_contigs.fa_assembly.RAST.CDS.193 and bin3_SPAdes_re-assembly_contigs.fa_assembly.RAST.CDS.193_mRNA) or (bin3_SPAdes_re-assembly_contigs.fa_assembly.RAST.CDS.192_mRNA and bin3_SPAdes_re-assembly_contigs.fa_assembly.RAST.CDS.192) or (bin3_SPAdes_re-assembly_contigs.fa_assembly.RAST.CDS.194_mRNA and bin3_SPAdes_re-assembly_contigs.fa_assembly.RAST.CDS.194)

thiamine diphosphate biosynthesis I (E. coli)
1. thiamin phosphate synthase (rxn23043_c0), EC 2.5.1.3
   2 H+ + 4-Amino-2-methyl-5-diphosphomethylpyrimidine + (2R,5Z)-4-methyl-5-[2-(phosphonatooxy)ethylidene]-2,5-dihydro-1,3-thiazole-2-carboxylate → CO2 + PPi + Thiamine phosphate  (cytosol)
   Genes: bin3_SPAdes_re-assembly_contigs.fa_assembly.RAST.CDS.1747 and bin3_SPAdes_re-assembly_contigs.fa_assembly.RAST.CDS.1747_mRNA and bin3_SPAdes_re-assembly_contigs.fa_assembly.RAST.CDS.564_mRNA and bin3_SPAdes_re-assembly_contigs.fa_assembly.RAST.CDS.564

bis(guanylyl molybdenum cofactor) biosynthesis
1. [c0] (rxn41683_c0)
   H+ + Molybdopterin + Mo-molybdopterin ⇌ H2O + bis(molybdenum cofactor)  (cytosol)
   Genes: bin3_SPAdes_re-assembly_contigs.fa_assembly.RAST.CDS.792 and bin3_SPAdes_re-assembly_contigs.fa_assembly.RAST.CDS.792_mRNA
2. [c0] (rxn44539_c0), EC 2.7.7.77
   2 GTP + bis(molybdenum cofactor) ⇌ 2 PPi + bis(guanylyl molybdopterin) cofactor  (cytosol)
   Genes: bin3_SPAdes_re-assembly_contigs.fa_assembly.RAST.CDS.792 and bin3_SPAdes_re-assembly_contigs.fa_assembly.RAST.CDS.792_mRNA

6-hydroxymethyl-dihydropterin diphosphate biosynthesis II (Methanocaldococcus)
1. GTP cyclohydrolase IV (rxn20834_c0), EC 3.5.4.39
   H2O + GTP → PPi + Formate + 2 H+ + (4R)-4-[(S)-(2-amino-4-oxo-3,4,7,8-tetrahydropteridin-6-yl)(hydroxy)methyl]-1,3,2-dioxaphospholan-2-olate 2-oxide  (cytosol)
   Genes: bin3_SPAdes_re-assembly_contigs.fa_assembly.RAST.CDS.861 and bin3_SPAdes_re-assembly_contigs.fa_assembly.RAST.CDS.861_mRNA

prenylated FMNH2 biosynthesis
1. [c0] (rxn46694_c0), EC 2.5.1.129
   FMNH2 + DMAP ⇌ Phosphate + 3,3,4,5-tetramethyl-7-[(2S,3S,4R)-2,3,4-trihydroxy-5-(phosphonatooxy)pentyl]-2,3-dihydro-1H,7H-naphtho[1,8-fg]pteridine-9,11(8H,10H)-dione  (cytosol)
   Genes: bin3_SPAdes_re-assembly_contigs.fa_assembly.RAST.CDS.1553 and bin3_SPAdes_re-assembly_contigs.fa_assembly.RAST.CDS.1553_mRNA

biotin biosynthesis II
1. L-lysine:8-amino-7-oxononanoate aminotransferase (rxn40439_c0), EC 2.6.1.105
   L-Lysine + 8-Amino-7-oxononanoate ⇌ 7-8-Diaminononanoate + Allysine  (cytosol)
   Genes: bin3_SPAdes_re-assembly_contigs.fa_assembly.RAST.CDS.3002_mRNA and bin3_SPAdes_re-assembly_contigs.fa_assembly.RAST.CDS.3002

guanylyl molybdenum cofactor biosynthesis
1. MobA (rxn26021_c0), EC 2.7.7.77
   GTP + Mo-molybdopterin ⇌ PPi + MGD  (cytosol)
   Genes: bin3_SPAdes_re-assembly_contigs.fa_assembly.RAST.CDS.792 and bin3_SPAdes_re-assembly_contigs.fa_assembly.RAST.CDS.792_mRNA

Entner-Doudoroff pathway III (semi-phosphorylative)
1. RXN-3443 (rxn23850_c0), EC 1.2.1.3
   H2O + NAD + Glyceraldehyde3-phosphate → NADH + 2 H+ + 3-Phosphoglycerate  (cytosol)
   Genes: bin3_SPAdes_re-assembly_contigs.fa_assembly.RAST.CDS.3003_mRNA and bin3_SPAdes_re-assembly_contigs.fa_assembly.RAST.CDS.3003

coenzyme M biosynthesis II
1. sulfite:O-phospho-L-serine sulfotransferase (phosphate-hydrolysing, L-cysteate-forming) (rxn16371_c0), EC 2.5.1.76
   Sulfite + phosphoserine → Phosphate + L-Cysteate  (cytosol)
   Genes: bin3_SPAdes_re-assembly_contigs.fa_assembly.RAST.CDS.3678_mRNA and bin3_SPAdes_re-assembly_contigs.fa_assembly.RAST.CDS.3678

thioredoxin pathway
1. NADPH-thioredoxin reductase (rxn27318_c0), EC 1.8.1.9
   NADP + Red-Thioredoxin ⇌ NADPH + H+ + Ox-Thioredoxin  (cytosol)
   Genes: bin3_SPAdes_re-assembly_contigs.fa_assembly.RAST.CDS.3623 and bin3_SPAdes_re-assembly_contigs.fa_assembly.RAST.CDS.3623_mRNA

thiazole biosynthesis I (facultative anaerobic bacteria)
1. [c0] (rxn43837_c0)
   C15812 + Adenylated-ThiS-Proteins + 2 Reducedferredoxin → AMP + Sulfur-Carrier-Proteins-ThiI + C-terminal Gly-NH-CH(2)-C(O)SH residue + 2 Oxidizedferredoxin  (cytosol)
   Genes: bin3_SPAdes_re-assembly_contigs.fa_assembly.RAST.CDS.371_mRNA and bin3_SPAdes_re-assembly_contigs.fa_assembly.RAST.CDS.371

glycogen degradation I
1. maltodextrin phosphorylase (rxn26127_c0), EC 2.4.1.1
   Phosphate + Maltotetraose ⇌ Glucose-1-phosphate + Amylotriose  (cytosol)
   Genes: bin3_SPAdes_re-assembly_contigs.fa_assembly.RAST.CDS.1109 and bin3_SPAdes_re-assembly_contigs.fa_assembly.RAST.CDS.1109_mRNA and bin3_SPAdes_re-assembly_contigs.fa_assembly.RAST.CDS.1804 and bin3_SPAdes_re-assembly_contigs.fa_assembly.RAST.CDS.1804_mRNA

thiazole component of thiamine diphosphate biosynthesis I
1. cysteine:[ThiI sulfur-carrier protein]-L-cysteine sulfurtransferase desulfurase (rxn45692_c0)
   L-Cysteine + Sulfur-Carrier-Proteins-ThiI → L-Alanine + C15812  (cytosol)
   Genes: bin3_SPAdes_re-assembly_contigs.fa_assembly.RAST.CDS.4166_mRNA and bin3_SPAdes_re-assembly_contigs.fa_assembly.RAST.CDS.3824 and bin3_SPAdes_re-assembly_contigs.fa_assembly.RAST.CDS.3933 and bin3_SPAdes_re-assembly_contigs.fa_assembly.RAST.CDS.2530 and bin3_SPAdes_re-assembly_contigs.fa_assembly.RAST.CDS.4166 and bin3_SPAdes_re-assembly_contigs.fa_assembly.RAST.CDS.2530_mRNA

archaetidylinositol biosynthesis
1. [c0] (rxn44994_c0), EC 2.7.8.39
   Inositol 3-phosphate + 5'-O-[({[(2S)-2,3-bis{[(3R,7R,11R)-3,7,11,15-tetramethylhexadecyl]oxy}propoxy]phosphinato}oxy)phosphinato]cytidine → CMP + H+ + (2S)-2,3-bis{[(3R,7R,11R)-3,7,11,15-tetramethylhexadecyl]oxy}propyl (1S,2R,3S,4S,5R,6R)-2,3,4,6-tetrahydroxy-5-(phosphonatooxy)cyclohexyl phosphate  (cytosol)
   Genes: bin3_SPAdes_re-assembly_contigs.fa_assembly.RAST.CDS.2501 and bin3_SPAdes_re-assembly_contigs.fa_assembly.RAST.CDS.1137
2. [c0] (rxn47256_c0)
   H2O + (2S)-2,3-bis{[(3R,7R,11R)-3,7,11,15-tetramethylhexadecyl]oxy}propyl (1S,2R,3S,4S,5R,6R)-2,3,4,6-tetrahydroxy-5-(phosphonatooxy)cyclohexyl phosphate → Phosphate + 2,3-O-diphytanyl-sn-glycero-1-phospho-myo-inositol  (cytosol)
   Genes: bin3_SPAdes_re-assembly_contigs.fa_assembly.RAST.CDS.2501 and bin3_SPAdes_re-assembly_contigs.fa_assembly.RAST.CDS.1137

L-pyrrolysine biosynthesis
1. (2R,3R)-3-methylornithyl-N6-lysine synthase (rxn23366_c0)
   ATP + L-Lysine + (2R,3R)-2,5-diammonio-3-methylpentanoate → ADP + Phosphate + H+ + (2R,3R)-3-Methylornithinyl-N6-lysine  (cytosol)
   Genes: bin3_SPAdes_re-assembly_contigs.fa_assembly.RAST.CDS.2884 and bin3_SPAdes_re-assembly_contigs.fa_assembly.RAST.CDS.1763 and bin3_SPAdes_re-assembly_contigs.fa_assembly.RAST.CDS.2884_mRNA and bin3_SPAdes_re-assembly_contigs.fa_assembly.RAST.CDS.1763_mRNA

D-Alanine metabolism
1. pyruvate reversible transport via proton symport (rxn05469_c0)
   Pyruvate [extracellular space] + H+ [extracellular space] ⇌ Pyruvate [cytosol] + H+ [cytosol]

Transport, Endoplasmic Reticular
1. H2Ot5 (rxn05319_c0)
   H2O [extracellular space] ⇌ H2O [cytosol]
2. O2 transport via diffusion (rxn05468_c0)
   O2 [extracellular space] → O2 [cytosol]

Tryptophan metabolism
1. rxn02989 (rxn02989_c0)
   2-Amino-3-carboxymuconate semialdehyde → H2O + Quinolinate  (cytosol)

Nucleotide Salvage Pathway
1. ATP aminohydrolase (rxn00064_c0), EC 3.5.4.18
   H2O + ATP + H+ → NH3 + ITP  (cytosol)

aminopropanol phosphate biosynthesis II
1. L-2-amino-3-oxobutanoate decarboxylation (spontaneous) (rxn02666_c0)
   H+ + L-2-Amino-acetoacetate → CO2 + Aminoacetone  (cytosol)

Transport, Nuclear
1. CO2 transporter via diffusion (rxn05467_c0)
   CO2 [extracellular space] ⇌ CO2 [cytosol]

L-lysine degradation VII
1. RXN-8243 (rxn24718_c0)
   H2O2 + 2-Oxo-6-aminocaproate → H2O + CO2 + 5-Aminopentanoate  (cytosol)

coenzyme M biosynthesis I
1. sulfomethyl thiazolidine synthase (rxn10603_c0)
   Sulfoacetaldehyde + L-Cysteine → 2-(sulfomethyl)thiazolidine-4-carboxylic acid + H2O  (cytosol)
2. coenzyme M synthase (rxn10479_c0)
   sulfoethylcysteine + H2O → NH3 + Pyruvate + CoM  (cytosol)

Threonine and Lysine Metabolism
1. diaminopimelate dehydrogenase (rxn10484_c0)
   NADPH + NH3 + 2 H+ + tetrahydrodipicolinate → NADP + meso-2,6-Diaminopimelate  (cytosol)

Synthesis and degradation of ketone bodies
1. acetyl-CoA:acetoacetyl-CoA C-acetyltransferase (thioester-hydrolysing, carboxymethyl-forming) (rxn01454_c0), EC 2.3.3.10, 4.1.3.5
   H2O + Acetyl-CoA + Acetoacetyl-CoA → CoA + H+ + HMG-CoA  (cytosol)

Coenzyme M Biosynthesis
1. sulfoethylcysteine synthase (rxn10598_c0)
   NADH + H+ + 2-(sulfomethyl)thiazolidine-4-carboxylic acid → NAD + sulfoethylcysteine  (cytosol)

Coenzyme B Biosynthesis
1. 7-mercaptoheptanoate synthase (rxn10424_c0)
   7-oxoheptanoic acid + NADH + H+ + L-Cysteine → 7-mercaptoheptanoic acid + NAD + L-Serine  (cytosol)

Taurine and hypotaurine metabolism
1. acetyl-CoA:phosphate acetyltransferase (rxn00173_c0), EC 2.3.1.8
   Phosphate + Acetyl-CoA → CoA + Acetylphosphate  (cytosol)
2. acetyl-phosphate:sulfite S-acetyltransferase (acyl-phosphate hydrolysing, 2-oxoethyl-forming) (rxn03923_c0), EC 2.3.3.15
   Sulfite + Acetylphosphate → Phosphate + Sulfoacetaldehyde  (cytosol)

Cysteine Metabolism
1. Adenosine 3',5'-bisphosphate 3'-phosphohydrolase (rxn00137_c0), EC 3.1.3.7
   H2O + Adenosine 3-5-bisphosphate → Phosphate + AMP  (cytosol)